AGORA2 Escherichia coli KTE146: Beta-alanine metabolism
Organism: Escherichia coli KTE146
8 reactions and 18 genes.

- 4-Aminobutanal + H2O + NAD+ → 4-Aminobutanoate + 2 H+ + NADH in the cytosol. Aminobutyraldehyde Dehydrogenase (EC 1.2.1.-, 1.2.1.19, 1.2.1.3), encoded by (WP_000153502.1 or WP_001362511.1 or WP_001602435.1 or WP_001075662.1) or A311_RS13915 or (WP_000799946.1 or WP_001289165.1 or A311_RS03035) or A311_RS14040.
- 4-Aminobutanal + H2O + NADP+ ⇌ 4-Aminobutanoate + 2 H+ + NADPH in the cytosol. 4-Aminobutyraldehyde:nad[c]+ oxidoreductase (EC 1.2.1.3), encoded by WP_001075662.1 or WP_001602435.1 or WP_001362511.1 or WP_000153502.1.
- L-aspartate + H+ → beta-alanine + CO2 in the cytosol. Aspartate 1-Decarboxylase (EC 4.1.1.11, 4.1.1.15), encoded by 1182725.3.676.peg.
- Anserine + H2O ⇌ 3-Methylhistidine + beta-alanine in the cytosol. beta-Alanyl-N(pai)-methyl-L-histidine hydrolase, encoded by WP_000444561.1.
- beta-Alanopine + H2O + NAD+ ⇌ beta-alanine + H+ + NADH + Pyruvate in the cytosol. N-(D-1-carboxyethyl)-beta-alanine:NAD+ oxidoreductase(beta-alanine-forming), encoded by A311_RS21200 or WP_000624375.1.
- H2O + N-Acetyl-beta-alanine ⇌ Acetate + beta-alanine in the cytosol. N-Acetyl-beta-alanine amidohydrolase, encoded by WP_001601888.1 or WP_001603834.1 or A311_RS18140.
- beta-Alanyl-CoA ⇌ H+ + Ammonium + acryloyl-CoA(4-) in the cytosol. beta-Alanyl-CoA cmmonia-lyase, encoded by WP_001230090.1 or A311_RS00095.
- beta-Aminopropion aldehyde + H2O + NAD+ → beta-alanine + 2 H+ + NADH in the cytosol. Beta-Aminopropion Aldehyde:NAD+ Oxidoreductase, encoded by (WP_001362511.1 or WP_000153502.1 or WP_001602435.1 or WP_001075662.1) or A311_RS14040.

Genes: WP_000153502.1, WP_001362511.1, WP_001602435.1, WP_001075662.1, A311_RS13915, WP_000799946.1, WP_001289165.1, A311_RS03035, A311_RS14040, 1182725.3.676.peg, WP_001230090.1, A311_RS00095, WP_000444561.1, A311_RS21200, WP_000624375.1, WP_001601888.1, WP_001603834.1, A311_RS18140